Degradation of aromatic compounds - Latilactobacillus sakei subsp. sakei
KEGG pathway lsa01220
Organism: Latilactobacillus sakei subsp. sakei (Prokaryotes > Bacteria > Bacilli > Latilactobacillus)
Derived from the reference map by orthology, which does not show that the pathway is active here.
Class: Pathway map

[Reactions]
- 2-Hydroxymuconate <=> gamma-Oxalocrotonate (R03966, EC 5.3.2.6). Catalysed by 4-oxalocrotonate tautomerase: LCA_0898.
- Acetaldehyde => Acetyl-CoA. Acetaldehyde + CoA + NAD+ <=> Acetyl-CoA + NADH + H+ (R00228, EC 1.2.1.10). Catalysed by acetaldehyde dehydrogenase / alcohol dehydrogenase: adhE (LCA_0379).
- 2-Hydroxy-5-methyl-cis,cis-muconate <=> 2-Oxo-5-methyl-cis-muconate (R05389, EC 5.3.2.6). Catalysed by 4-oxalocrotonate tautomerase: LCA_0898.
- 4-Methylbenzyl alcohol => p-Tolualdehyde. 4-Methylbenzyl alcohol + NAD+ <=> p-Tolualdehyde + NADH + H+ (R05282, EC 1.1.1.90). Catalysed by aryl-alcohol dehydrogenase: LCA_0542.
- 2-Methylbenzyl alcohol => 2-Methylbenzaldehyde. 2-Methylbenzyl alcohol + NAD+ <=> 2-Methylbenzaldehyde + NADH + H+ (R05348, EC 1.1.1.90). Catalysed by aryl-alcohol dehydrogenase: LCA_0542.
- 3-Methylbenzyl alcohol => 3-Methylbenzaldehyde. 3-Methylbenzyl alcohol + NAD+ <=> 3-Methylbenzaldehyde + NADH + H+ (R05347, EC 1.1.1.90). Catalysed by aryl-alcohol dehydrogenase: LCA_0542.
- Benzyl alcohol => Benzaldehyde. Benzyl alcohol + NAD+ <=> Benzaldehyde + NADH + H+ (R01763, EC 1.1.1.90). Catalysed by aryl-alcohol dehydrogenase: LCA_0542.
- 2-Carboxy-2,5-dihydro-5-oxofuran-2-acetate => 2-Oxo-2,3-dihydrofuran-5-acetate. 2-Carboxy-2,5-dihydro-5-oxofuran-2-acetate <=> 2-Oxo-2,3-dihydrofuran-5-acetate + CO2 (R03470, EC 4.1.1.44). Catalysed by 4-carboxymuconolactone decarboxylase: LCA_1190.
- 1-Hydroxymethylnaphthalene => 1-Naphthaldehyde. 1-Hydroxymethylnaphthalene + NAD+ <=> 1-Naphthaldehyde + NADH + H+ (R06917, EC 1.1.1.1). Catalysed by acetaldehyde dehydrogenase / alcohol dehydrogenase: adhE; alcohol dehydrogenase, propanol-preferring: LCA_1702.
- (2-Naphthyl)methanol => 2-Naphthaldehyde. (2-Naphthyl)methanol + NAD+ <=> 2-Naphthaldehyde + NADH + H+ (R06927, EC 1.1.1.1). Catalysed by acetaldehyde dehydrogenase / alcohol dehydrogenase: adhE; alcohol dehydrogenase, propanol-preferring: LCA_1702.
